Fatty acid oxidation in Mycobacterium abscessus 5S 1215
Subsystem of AGORA2 Mycobacterium abscessus 5S 1215, a genome-scale metabolic model of Mycobacterium abscessus 5S 1215, version 2.01. It holds 9 reactions and 24 genes.
Reactions are grouped by the subsystem they have in other AGORA2 strains.

1. acetyl-CoA C-acyltransferase (butanoyl-CoA) (r), EC 2.3.1.16
   Acetyl-CoA + Butanoyl-CoA <=> 3-Oxohexanoyl-CoA + Coenzyme A  (cytoplasm)
   Genes: HJ84_RS00380 or HJ84_RS19155 or HJ84_RS00315 or HJ84_RS11730 or HJ84_RS23855 or HJ84_RS16275 or HJ84_RS07105 or HJ84_RS00950 or HJ84_RS17570 or HJ84_RS24770 or HJ84_RS15440 or HJ84_RS00950 or HJ84_RS0125490 or HJ84_RS17570 or HJ84_RS15440 or HJ84_RS09970 or HJ84_RS23855 or HJ84_RS11730 or HJ84_RS16275 or HJ84_RS07105

2. acetyl-CoA C-acyltransferase (hexanoyl-CoA) (r), EC 2.3.1.16
   Acetyl-CoA + Hexanoyl-CoA (n-C6:0CoA) <=> 3-Oxooctanoyl-CoA + Coenzyme A  (cytoplasm)
   Genes: HJ84_RS00380 or HJ84_RS23855 or HJ84_RS19155 or HJ84_RS00315 or HJ84_RS11730 or HJ84_RS16275 or HJ84_RS07105 or HJ84_RS24770 or HJ84_RS00950 or HJ84_RS17570 or HJ84_RS15440

3. acetyl-CoA C-acyltransferase (octanoyl-CoA) (r), EC 2.3.1.16
   Acetyl-CoA + Octanoyl-CoA (n-C8:0CoA) <=> 3-Oxodecanoyl-CoA + Coenzyme A  (cytoplasm)
   Genes: HJ84_RS00380 or HJ84_RS15440 or HJ84_RS24770 or HJ84_RS00950 or HJ84_RS17570 or HJ84_RS16275 or HJ84_RS07105 or HJ84_RS23855 or HJ84_RS19155 or HJ84_RS00315 or HJ84_RS11730

4. acetyl-CoA C-acyltransferase (decanoyl-CoA) (r), EC 2.3.1.16
   Acetyl-CoA + Decanoyl-CoA (n-C10:0CoA) <=> 3-Oxododecanoyl-CoA + Coenzyme A  (cytoplasm)
   Genes: HJ84_RS00380 or HJ84_RS15440 or HJ84_RS24770 or HJ84_RS00950 or HJ84_RS17570 or HJ84_RS16275 or HJ84_RS07105 or HJ84_RS23855 or HJ84_RS19155 or HJ84_RS00315 or HJ84_RS11730

5. acetyl-CoA C-acyltransferase (dodecanoyl-CoA) (r), EC 2.3.1.16
   Acetyl-CoA + Dodecanoyl-CoA (n-C12:0CoA) <=> 3-Oxotetradecanoyl-CoA + Coenzyme A  (cytoplasm)
   Genes: HJ84_RS00380 or HJ84_RS24770 or HJ84_RS00950 or HJ84_RS17570 or HJ84_RS15440 or HJ84_RS23855 or HJ84_RS19155 or HJ84_RS00315 or HJ84_RS11730 or HJ84_RS16275 or HJ84_RS07105

6. acetyl-CoA C-acyltransferase (tetradecanoyl-CoA) (r), EC 2.3.1.16
   Acetyl-CoA + Tetradecanoyl-CoA (n-C14:0CoA) <=> 3-oxopalmitoyl-CoA(4-) + Coenzyme A  (cytoplasm)
   Genes: HJ84_RS00380 or HJ84_RS07105 or HJ84_RS16275 or HJ84_RS23855 or HJ84_RS11730 or HJ84_RS00315 or HJ84_RS19155 or HJ84_RS15440 or HJ84_RS24770 or HJ84_RS17570 or HJ84_RS00950

7. Acetyl Coenzyme A Carboxylase, EC 6.4.1.2
   Acetyl-CoA + ATP + Bicarbonate => ADP + proton + Malonyl-CoA + hydrogenphosphate  (cytoplasm)
   Genes: HJ84_RS11265

8. Malonyl Coenzyme A-Acp Transacylase, EC 2.3.1.85
   acyl carrier protein + Malonyl-CoA <=> Coenzyme A + Malonyl-[acyl-carrier protein]  (cytoplasm)
   Genes: HJ84_RS19230 or HJ84_RS21355 or HJ84_RS21825 or HJ84_RS21970

9. Acetyl Coenzyme A Acp Transacylase, EC 2.3.1.38
   acyl carrier protein + Acetyl-CoA <=> Acetyl-ACP + Coenzyme A  (cytoplasm)
   Genes: (HJ84_RS21580 or HJ84_RS15965) and (HJ84_RS19220 or HJ84_RS21990 or HJ84_RS06310 or HJ84_RS22000)